rc_C_griseus (natJimenez/eukaryo_methods): Glycine, serine and threonine metabolism
Organism: an organism or community that the file does not name
35 reactions and 41 genes.
The model file names no subsystems; reactions are grouped by the subsystem or pathway that their identifiers have in BiGG, VMH, KEGG or MetaCyc, so a group may be only a fragment of its pathway.

reaction | equation | compartment | EC | gene rule | PMID
PGLYCDEHYDROG_RXN: 3-phosphoglycerate dehydrogenase;D-3-phosphoglycerate dehydrogenase | 3-phospho-D-glycerate + NAD+ ⇌ 3-phosphooxypyruvate + NADH + H+ | system | 1.1.1.95 | EGV99337.1 or EGW09215.1 | -
PSERTRANSAM_RXN: phosphoserine transaminase;phosphoserine aminotransferase;3-phosphoserine aminotransferase | 2-oxoglutarate + O-phospho-L-serine ⇌ 3-phosphooxypyruvate + L-glutamate | system | 2.6.1.52 | EGW07213.1 | -
GLYCINE_AMINOTRANSFERASE_RXN: glycine transaminase;glyoxylate aminotransferase | 2-oxoglutarate + glycine ⇌ L-glutamate + glyoxylate | system | 2.6.1.4 | EGV92311.1 or EGV95319.1 | -
SERINE__GLYOXYLATE_AMINOTRANSFERASE_RXN: serine-glyoxylate aminotransferase | glyoxylate + L-serine ⇌ glycine + hydroxypyruvate | system | 2.6.1.45 | EGV95319.1 | -
HYDROXYPYRUVATE_REDUCTASE_RXN: hydroxypyruvate reductase;hydroxypyruvate oxidoreductase;hydroxypyruvate reductase Me | (R)-glycerate + NAD-P-OR-NOP ⇌ NADH-P-OR-NOP + hydroxypyruvate + H+ | system | 1.1.1.81 | EGV92189.1 | -
SERINE__PYRUVATE_AMINOTRANSFERASE_RXN: serine--pyruvate aminotransferase;serine-pyruvate aminotransferase | pyruvate + L-serine ⇌ L-alanine + hydroxypyruvate | system | 2.6.1.51 | EGV95319.1 | -
RXN0_MNXM41592: hydroxypyruvate reductase | NADPH + hydroxypyruvate + H+ → (R)-glycerate + NADP+ | system | - | EGW00407.1 or EGW00864.1 or EGW05580.1 or EGV92189.1 | -
MNXR100324: D-Glycerate:NAD+ 2-oxidoreductase | (R)-glycerate + NAD+ ⇌ NADH + hydroxypyruvate + H+ | system | 1.1.1.26, 1.1.1.29, 1.1.1.81 | EGW00407.1 or EGW00864.1 or EGV92189.1 | -
5_AMINOLEVULINIC_ACID_SYNTHASE_RXN: 5-aminolevulinate synthase | glycine + H+ + succinyl-CoA → 5-aminolevulinate + CO2 + CoA | system | 2.3.1.37 | EGW02311.1 or EGW02313.1 or EGW05673.1 | -
GLYCINE_AMIDINOTRANSFERASE_RXN: L-arginine:glycine amidinotransferase | L-arginine + glycine → guanidinoacetate + L-ornithine | system | 2.1.4.1 | EGV93665.1 | -
GUANIDINOACETATE_N_METHYLTRANSFERASE_RXN: guanidinoacetate N-methyltransferase;guanidinoacetate methyltransferase | guanidinoacetate + S-adenosyl-L-methionine → S-adenosyl-L-homocysteine + creatine + H+ | system | 2.1.1.2 | EGV99499.1 | -
GLYOHMETRANS_RXN: serine hydroxymethyltransferase;5,10-methylenetetrahydrofolate:glycine hydroxymethyltransferase | L-serine + THF-GLU-N ⇌ glycine + METHYLENE-THF-GLU-N + H2O | system | 2.1.2.1 | EGW01279.1 or EGW02267.1 | -
GCVT_RXN: aminomethyltransferase | AMINOMETHYLDIHYDROLIPOYL-GCVH + THF-GLU-N ⇌ ammonium + DIHYDROLIPOYL-GCVH + METHYLENE-THF-GLU-N | system | 2.1.2.10 | EGW08938.1 | -
GCVP_RXN: glycine decarboxylase;glycine dehydrogenase | glycine + PROTEIN-LIPOYLLYSINE + H+ ⇌ AMINOMETHYLDIHYDROLIPOYL-GCVH + CO2 | system | 1.4.4.2 | EGV97323.1 | -
AKBLIG_RXN: 2-amino-3-ketobutyrate coenzyme A ligase;2-amino-3-ketobutyrate CoA ligase | acetyl-CoA + glycine ⇌ L-2-amino-3-oxobutanoate + CoA | system | 2.3.1.29 | EGV94327.1 | -
LTAA_RXN: L-allo-threonine aldolase | L-allo-threonine ⇌ acetaldehyde + glycine | system | 4.1.2.48, 4.1.2.49 | EGV97886.1 | -
1.4.3.19_RXN: glycine oxidase/deaminase | glycine + oxygen + H2O → ammonium + glyoxylate + hydrogen peroxide | system | 1.4.3.3, 1.4.3.19 | EGW10626.1 | -
THREONINE_ALDOLASE_RXN: L-threonine aldolase | L-threonine ⇌ acetaldehyde + glycine | system | 4.1.2.48, 4.1.2.5 | EGV97886.1 | -
THRESYN_RXN: threonine synthase | O-phospho-L-homoserine + H2O → phosphate + L-threonine | system | 4.2.3.1 | EGW03661.1 or EGW14196.1 | -
THREDEHYD_RXN: L-threonine deaminase;threonine dehydratase;L-threonine ammonia-lyase | L-threonine → 2-oxobutanoate + ammonium | system | 4.3.1.19 | EGW13850.1 or EGW13851.1 | -
THREODEHYD_RXN: threonine dehydrogenase;L-threonine dehydrogenase | NAD+ + L-threonine → L-2-amino-3-oxobutanoate + NADH + H+ | system | 1.1.1.103 | EGW10353.1 | -
CHD_RXN: choline dehydrogenase;choline monooxygenase | an oxidized electron carrier + choline ⇌ betaine aldehyde + Donor-H2 | system | 1.1.99.1 | EGW00703.1 | -
MNXR96237: betaine aldehyde dehydrogenase | betaine aldehyde + NAD+ + H2O ⇌ glycine betaine + NADH + 2 H+ | system | 1.2.1.8 | EGV92911.1 or EGW14282.1 | -
2.1.1.5_RXN: glycine betaine-homocysteine methyltransferase;betaine-homocysteine S-methyltransferase;betaine--homocysteine S-methyltransferase;glycine betaine transmethylase | glycine betaine + L-homocysteine → N,N-dimethylglycine + L-methionine | system | 2.1.1.5 | EGW04217.1 | -
DIMETHYLGLYCINE_DEHYDROGENASE_RXN: dimethylglycine dehydrogenase | N,N-dimethylglycine + ETF-Oxidized + H+ + THF-GLU-N → ETF-Reduced + METHYLENE-THF-GLU-N + sarcosine | system | 1.5.8.4 | EGW07295.1 | -
SARCOSINE_DEHYDROGENASE_RXN: sarcosine dehydrogenase | ETF-Oxidized + H+ + sarcosine + H2O → ETF-Reduced + formaldehyde + glycine | system | 1.5.8.3 | EGW07295.1 or EGW07835.1 | -
MNXR104272: sarcosine oxidase | oxygen + sarcosine + H2O → formaldehyde + glycine + hydrogen peroxide | system | 1.5.3.1 | EGW14985.1 | -
MNXR96238: p-Cumic alcohol:NADP+ oxidoreductase | betaine aldehyde + NADP+ + H2O ⇌ glycine betaine + NADPH + 2 H+ | system | 1.2.1.8 | EGV92911.1 | -
RXN0_5114: 3-phospho-L-serine phosphatase;3-phosphoserine phosphatase;L-3-phosphoserine phosphatase | O-phospho-L-serine + H2O → phosphate + L-serine | system | 3.1.3.3 | EGW12701.1 | -
CYSTATHIONINE_BETA_SYNTHASE_RXN: cystathionine beta-synthase | L-homocysteine + L-serine ⇌ L-cystathionine + H2O | system | 4.2.1.22 | EGW02920.1 | -
RXN_MNXM725923: cystathionine gamma-lyase | L-cystathionine + H2O → 2-oxobutanoate + ammonium + L-cysteine | system | 4.4.1.1 | EGW06584.1 | -
MNXR105314: L-serine hydro-lyase (adding hydrogen sulfide, L-cysteine-forming) | hydrogen sulfide + L-serine ⇌ L-cysteine + H2O | system | 4.2.1.22 | EGW02920.1 | -
4.3.1.17_RXN: serine deaminase;L-serine ammonia-lyase;L-serine deaminase;L-serine dehydratase | L-serine → ammonium + pyruvate | system | 4.3.1.17 | EGW13850.1 or EGW13851.1 | -
AMACETOXID_RXN: aminoacetone oxidase | aminoacetone + oxygen + H2O → ammonium + hydrogen peroxide + methylglyoxal | system | 1.4.3.21 | EGV97092.1 or EGV97091.1 or EGW08067.1 or EGW08065.1 | -
MNXR144967: dihydrolipoylprotein:NAD+ oxidoreductase | Dihydrolipoylprotein + NAD+ → Lipoylprotein + NADH + H+ | system | 1.8.1.4 | EGV93120.1 | -